Purine and Pyrimidine Biosynthesis in Staphylococcus aureus subsp. aureus N315
Subsystem of Staphylococcus_aureus_subsp._aureus_N315_GCF_000009645.1 (wupeng1998/PEAR), a genome-scale metabolic model of Staphylococcus aureus subsp. aureus N315. It holds 22 reactions and 25 genes.
The model file names no subsystems; reactions are grouped by the subsystem or pathway that their identifiers have in BiGG, VMH, KEGG or MetaCyc, so a group may be only a fragment of its pathway.

- 5-amino-1-(5-phospho-D-ribosyl)imidazole-4-carboxylate <=> 5-phosphoribosyl-5-carboxyaminoimidazole in the cytosol. Phosphoribosylaminoimidazole carboxylase (mutase rxn) (EC 5.4.99.18), encoded by WP_000861572.1.
- L-Aspartate + Carbamoyl phosphate => N-Carbamoyl-L-aspartate + H+ + Phosphate in the cytosol. Aspartate carbamoyltransferase (EC 2.1.3.2), encoded by WP_001016166.1.
- ATP + L-Glutamine + H2O + UTP => ADP + CTP + L-Glutamate + 2 H+ + Phosphate in the cytosol. CTP synthase (glutamine) (EC 6.3.4.2), encoded by WP_000159960.1.
- H+ + Orotidine 5'-phosphate => CO2 + UMP in the cytosol. Orotidine-5'-phosphate decarboxylase (EC 4.1.1.23), encoded by WP_000654067.1.
- Orotidine 5'-phosphate + Diphosphate <=> Orotate + 5-Phospho-alpha-D-ribose 1-diphosphate in the cytosol. Orotate phosphoribosyltransferase (EC 2.4.2.10), encoded by WP_001040248.1.
- L-Glutamine + H2O + 5-Phospho-alpha-D-ribose 1-diphosphate => L-Glutamate + Diphosphate + 5-Phospho-beta-D-ribosylamine in the cytosol. Glutamine phosphoribosyldiphosphate amidotransferase (EC 2.4.2.14), encoded by WP_000483720.1.
- ATP + Glycine + 5-Phospho-beta-D-ribosylamine => ADP + N1-(5-Phospho-D-ribosyl)glycinamide + H+ + Phosphate in the cytosol. Phosphoribosylglycinamide synthase (EC 6.3.4.13), encoded by WP_001101899.1.
- 10-Formyltetrahydrofolate + N1-(5-Phospho-D-ribosyl)glycinamide <=> N2-Formyl-N1-(5-phospho-D-ribosyl)glycinamide + H+ + 5,6,7,8-Tetrahydrofolate in the cytosol. Phosphoribosylglycinamide formyltransferase (EC 2.1.2.2), encoded by WP_000238669.1.
- ATP + N2-Formyl-N1-(5-phospho-D-ribosyl)glycinamide + L-Glutamine + H2O => ADP + 2-(Formamido)-N1-(5-phospho-D-ribosyl)acetamidine + L-Glutamate + H+ + Phosphate in the cytosol. Phosphoribosylformylglycinamidine synthase (EC 6.3.5.3), encoded by WP_000032740.1 and WP_000666806.1 and WP_000848350.1.
- ATP + 2-(Formamido)-N1-(5-phospho-D-ribosyl)acetamidine => ADP + 5-amino-1-(5-phospho-D-ribosyl)imidazole + 2 H+ + Phosphate in the cytosol. Phosphoribosylaminoimidazole synthase (EC 6.3.3.1), encoded by WP_000030811.1.
- 5-amino-1-(5-phospho-D-ribosyl)imidazole + ATP + Bicarbonate => 5-phosphoribosyl-5-carboxyaminoimidazole + ADP + H+ + Phosphate in the cytosol. Phosphoribosylaminoimidazole carboxylase (EC 6.3.4.18), encoded by WP_001010413.1.
- 10-Formyltetrahydrofolate + 5-Amino-1-(5-Phospho-D-ribosyl)imidazole-4-carboxamide <=> 5-Formamido-1-(5-phospho-D-ribosyl)imidazole-4-carboxamide + 5,6,7,8-Tetrahydrofolate in the cytosol. Phosphoribosylaminoimidazolecarboxamide formyltransferase (EC 2.1.2.3, 3.5.4.10), encoded by WP_000709277.1.
- H2O + IMP <=> 5-Formamido-1-(5-phospho-D-ribosyl)imidazole-4-carboxamide in the cytosol. IMP cyclohydrolase (EC 2.1.2.3, 3.5.4.10), encoded by WP_000709277.1.
- 5-amino-1-(5-phospho-D-ribosyl)imidazole-4-carboxylate + L-Aspartate + ATP => (S)-2-[5-Amino-1-(5-phospho-D-ribosyl)imidazole-4-carboxamido]succinate + ADP + H+ + Phosphate in the cytosol. Phosphoribosylaminoimidazolesuccinocarboxamide synthase (EC 6.3.2.6), encoded by WP_000174053.1.
- (S)-2-[5-Amino-1-(5-phospho-D-ribosyl)imidazole-4-carboxamido]succinate <=> 5-Amino-1-(5-Phospho-D-ribosyl)imidazole-4-carboxamide + Fumarate in the cytosol. Adenylosuccinate lyase (EC 4.3.2.2), encoded by WP_000572878.1.
- N6-(1,2-Dicarboxyethyl)-AMP <=> AMP + Fumarate in the cytosol. Adenylsuccinate lyase (EC 4.3.2.2), encoded by WP_000572878.1.
- (S)-Dihydroorotate + Fumarate => Orotate + Succinate in the cytosol. Fumarate dependent DHORD (EC 1.3.98.1), spontaneous (no gene). Rhea 30059, 30060; KEGG R01867; MetaNetX MNXR97425.
- Alpha-D-Ribose 5-phosphate + Uracil <=> H2O + Pseudouridine 5 phosphate in the cytosol. YUMP synthetase (EC 4.2.1.70), encoded by (WP_000159577.1 and WP_000451294.1 and WP_001217125.1) or (WP_000282298.1 and WP_001221853.1).
- L-Aspartate + GTP + IMP => N6-(1,2-Dicarboxyethyl)-AMP + GDP + 2 H+ + Phosphate in the cytosol. Adenylosuccinate synthase (EC 6.3.4.4), encoded by WP_000095328.1.
- GMP + 2 H+ + NADPH => IMP + NADP+ + Ammonium in the cytosol. GMP reductase (EC 1.7.1.7), encoded by WP_000688122.1.
- H2O + IMP + NAD+ => H+ + NADH + Xanthosine 5'-phosphate in the cytosol. IMP dehydrogenase (EC 1.1.1.205), encoded by WP_000264071.1.
- ATP + L-Glutamine + H2O + Xanthosine 5'-phosphate => AMP + L-Glutamate + GMP + 2 H+ + Diphosphate in the cytosol. GMP synthase (EC 6.3.5.2), encoded by WP_000424963.1.

Genes: WP_000095328.1, WP_001010413.1, WP_000483720.1, WP_000688122.1, WP_000424963.1, WP_000264071.1, WP_001101899.1, WP_000030811.1, WP_000032740.1, WP_000666806.1, WP_000848350.1, WP_000572878.1, WP_000709277.1, WP_000861572.1, WP_001016166.1, WP_000159960.1, WP_000238669.1, WP_000654067.1, WP_001040248.1, WP_000174053.1, WP_000159577.1, WP_000451294.1, WP_001217125.1, WP_000282298.1, WP_001221853.1